Path2Models BMID000000141454: Biosynthesis of type II polyketide products
Organism: Kitasatospora setae (strain ATCC 33774 / DSM 43861 / JCM 3304 / KCC A-0304 / NBRC 14216 / KM-6054)
4 reactions and 2 genes.
The model assigns no subsystems; reactions are grouped by the KEGG pathway of their KEGG reaction, so a group may be only a fragment of its pathway. Arrows are two-way because the pipeline did not curate directions.

- 2 H(+) + NADH(2-) + flavin mononucleotide <=> FMNH2 + NAD(+) in the intracellular. FMNH2:NAD+ oxidoreductase (EC 1.5.1.-, 1.5.1.29, 1.5.1.39, 1.5.1.41, 1.5.1.42), encoded by KSE_29530 or KSE_61300. KEGG R05705.
- H2O + Dihydrokalafungin <=> dioxygen + 5-Deoxodihydrokalafungin in the intracellular. R06696, no gene assigned. KEGG R06696.
- H2O + (S)-DNPA <=> 2-((1R,3S),-1',9'-dihydroxy-1'-methyl-10'-oxo-3',4',5',10'-tetrahydro-1H-benzo[g]isochromen-3'-yl)acetate in the intracellular. R09308 (EC 4.2.1.-), no gene assigned. KEGG R09308.
- (S)-4-(3'-acetyl-5'-hydroxy-4'-oxo-1',4'-dihydronapthalen-2'-yl)-3-hydroxybutanoate <=> 2-((1R,3S),-1',9'-dihydroxy-1'-methyl-10'-oxo-3',4',5',10'-tetrahydro-1H-benzo[g]isochromen-3'-yl)acetate in the intracellular. R09307, no gene assigned. KEGG R09307.

Genes: KSE_29530, KSE_61300